# Biosynthesis of nucleotide sugars - Flammeovirga yaeyamensis
KEGG pathway fya01250
Organism: Flammeovirga yaeyamensis (Prokaryotes > Bacteria > Bacteroidota > Flammeovirga)
The steps and any description are KEGG's general ones. This genome's genes are matched to them by orthology.
Class: Pathway map

[ADP-LDmanHep biosynthesis, sedoheptulose-7P => ADP-LDmanHep (module M00064, complete in this genome)]
Step 1: Sedoheptulose 7-phosphate <=> D-glycero-beta-D-manno-Heptose 7-phosphate (R05645, EC 5.3.1.28). Catalysed by D-sedoheptulose 7-phosphate isomerase: lpcA (KMW28_07675).
Step 2: D-glycero-beta-D-manno-Heptose 7-phosphate => D-glycero-beta-D-manno-Heptose 1,7-bisphosphate. ATP + D-glycero-beta-D-manno-Heptose 7-phosphate <=> ADP + D-glycero-beta-D-manno-Heptose 1,7-bisphosphate (R05646, EC 2.7.1.167). Catalysed by D-glycero-beta-D-manno-heptose-7-phosphate kinase: KMW28_18530.
Step 3: D-glycero-beta-D-manno-Heptose 1,7-bisphosphate => D-glycero-beta-D-manno-Heptose 1-phosphate. D-glycero-beta-D-manno-Heptose 1,7-bisphosphate + H2O <=> D-glycero-beta-D-manno-Heptose 1-phosphate + Orthophosphate (R05647, EC 3.1.3.82). Catalysed by D-glycero-D-manno-heptose 1,7-bisphosphate phosphatase: KMW28_01635.
Step 4: D-glycero-beta-D-manno-Heptose 1-phosphate => ADP-D-glycero-beta-D-manno-heptose. ATP + D-glycero-beta-D-manno-Heptose 1-phosphate <=> Diphosphate + ADP-D-glycero-beta-D-manno-heptose (R05644, EC 2.7.7.70). Catalysed by D-glycero-beta-D-manno-heptose 1-phosphate adenylyltransferase: rfaE2 (KMW28_07860).
Step 5: ADP-D-glycero-beta-D-manno-heptose <=> ADP-L-glycero-beta-D-manno-heptose (R05176, EC 5.1.3.20). Catalysed by ADP-L-glycero-D-manno-heptose 6-epimerase: rfaD (KMW28_13140).

[dTDP-L-Rha biosynthesis, Glc-1P => dTDP-L-Rha (module M00793, complete in this genome)]
Step 1: D-Glucose 1-phosphate => dTDP-glucose. dTTP + D-Glucose 1-phosphate <=> Diphosphate + dTDP-glucose (R02328, EC 2.7.7.24). Catalysed by glucose-1-phosphate thymidylyltransferase: rfbA (KMW28_01725), KMW28_10345, KMW28_16070.
Step 2: dTDP-glucose => dTDP-4-oxo-6-deoxy-D-glucose. dTDP-glucose <=> dTDP-4-oxo-6-deoxy-D-glucose + H2O (R06513, EC 4.2.1.46). Catalysed by dTDP-glucose 4,6-dehydratase: rfbB (KMW28_01740), KMW28_13795, KMW28_19880.
Step 3: dTDP-4-oxo-6-deoxy-D-glucose <=> dTDP-4-dehydro-beta-L-rhamnose (R06514, EC 5.1.3.13). Catalysed by dTDP-4-dehydrorhamnose 3,5-epimerase: rfbC (KMW28_01730), KMW28_10910.
Step 4: dTDP-4-dehydro-beta-L-rhamnose => dTDP-L-rhamnose. dTDP-L-rhamnose + NADP+ <=> dTDP-4-dehydro-beta-L-rhamnose + NADPH + H+ (R02777, EC 1.1.1.133). Catalysed by dTDP-4-dehydrorhamnose reductase: rfbD (KMW28_01735), KMW28_15675.

[UDP-GalNAcA biosynthesis, UDP-GlcNAc => UDP-GalNAcA (module M01036, complete in this genome)]
Step 1: UDP-N-acetyl-alpha-D-glucosamine => UDP-N-acetyl-2-amino-2-deoxy-D-glucuronate. UDP-N-acetyl-alpha-D-glucosamine + 2 NAD+ + H2O <=> UDP-N-acetyl-2-amino-2-deoxy-D-glucuronate + 2 NADH + 2 H+ (R00421, EC 1.1.1.136). Catalysed by UDP-N-acetyl-D-glucosamine/UDP-N-acetyl-D-galactosamine dehydrogenase: KMW28_01710.
Step 2: UDP-N-acetyl-2-amino-2-deoxy-D-glucuronate <=> UDP-N-acetyl-D-galactosaminuronic acid (R08706, EC 5.1.3.45). Catalysed by UDP-N-acetylglucosamine/UDP-N-acetyl-alpha-D-glucosaminouronate 4-epimerase: KMW28_01715.
Step 3: From the substrate of step 1: UDP-N-acetyl-alpha-D-glucosamine <=> UDP-N-acetyl-D-galactosamine (R00418, EC 5.1.3.7). Catalysed by UDP-N-acetylglucosamine/UDP-N-acetyl-alpha-D-glucosaminouronate 4-epimerase: KMW28_01715.
Step 4: UDP-N-acetyl-D-galactosamine => UDP-N-acetyl-D-galactosaminuronic acid. UDP-N-acetyl-D-galactosamine + 2 NAD+ + H2O <=> UDP-N-acetyl-D-galactosaminuronic acid + 2 NADH + 2 H+ (R06894, EC 1.1.1.-). Catalysed by UDP-N-acetyl-D-glucosamine/UDP-N-acetyl-D-galactosamine dehydrogenase: KMW28_01710.

[GDP-Man biosynthesis, Fru-6P => GDP-Man (module M01000, complete in this genome)]
Step 1: D-Fructose 6-phosphate <=> D-Mannose 6-phosphate. D-Mannose 6-phosphate <=> D-Fructose 6-phosphate (R00772, EC 5.3.1.8). Catalysed by mannose-6-phosphate isomerase: manA (KMW28_14775).
Step 2: D-Mannose 6-phosphate <=> D-Mannose 1-phosphate (R01818, EC 5.4.2.8). Catalysed by phosphomannomutase: glmM (KMW28_01345).
Step 3: D-Mannose 1-phosphate => GDP-mannose. GTP + D-Mannose 1-phosphate <=> Diphosphate + GDP-mannose (R00885, EC 2.7.7.13). Catalysed by mannose-1-phosphate guanylyltransferase: KMW28_01705.

[UDP-Gal biosynthesis, Gal => UDP-Gal (module M00554, complete in this genome)]
Step 1: alpha-D-Galactose => alpha-D-Galactose 1-phosphate. ATP + alpha-D-Galactose <=> ADP + alpha-D-Galactose 1-phosphate (R01092, EC 2.7.1.6). Catalysed by galactokinase: galK (KMW28_27505).
Step 2: alpha-D-Galactose 1-phosphate => UDP-alpha-D-galactose. UDP-glucose + alpha-D-Galactose 1-phosphate <=> D-Glucose 1-phosphate + UDP-alpha-D-galactose (R00955, EC 2.7.7.12). Catalysed by UDPglucose--hexose-1-phosphate uridylyltransferase: KMW28_08880, KMW28_27510.

[GDP-L-Fuc biosynthesis, GDP-Man => GDP-L-Fuc (module M01016, complete in this genome)]
Step 1: GDP-mannose => GDP-4-dehydro-6-deoxy-D-mannose. GDP-mannose <=> GDP-4-dehydro-6-deoxy-D-mannose + H2O (R00888, EC 4.2.1.47). Catalysed by GDPmannose 4,6-dehydratase: gmd (KMW28_13805).
Step 2: GDP-4-dehydro-6-deoxy-D-mannose => GDP-L-fucose. GDP-L-fucose + NADP+ <=> GDP-4-dehydro-6-deoxy-D-mannose + NADPH + H+ (R05692, EC 1.1.1.271). Catalysed by GDP-L-fucose synthase: KMW28_13830.

[UDP-GlcA/GalA biosynthesis, UDP-Glc => UDP-GlcA => UDP-GalA (module M00999, complete in this genome)]
Step 1: UDP-glucose => UDP-glucuronate. UDP-glucose + H2O + 2 NAD+ <=> UDP-glucuronate + 2 NADH + 2 H+ (R00286, EC 1.1.1.22). Catalysed by UDPglucose 6-dehydrogenase: KMW28_13710.
Step 2: UDP-glucuronate <=> UDP-D-galacturonate (R01385, EC 5.1.3.6). Catalysed by UDP-glucuronate 4-epimerase: KMW28_13745.

[UDP-Galf biosynthesis, UDP-Glc => UDP-Galf (module M01004, complete in this genome)]
Step 1: UDP-glucose <=> UDP-alpha-D-galactose (R00291, EC 5.1.3.2). Catalysed by UDP-glucose 4-epimerase: galE (KMW28_14530), galE (KMW28_27515).
Step 2: UDP-alpha-D-galactose <=> UDP-alpha-D-galactofuranose (R00505, EC 5.4.99.9). Catalysed by UDP-galactopyranose mutase: glf (KMW28_02095).

[UDP-MurNAc biosynthesis, Fru-6P => UDP-MurNAc (module M00995, partly present)]
Step 1: D-Fructose 6-phosphate => D-Glucosamine 6-phosphate. L-Glutamine + D-Fructose 6-phosphate <=> L-Glutamate + D-Glucosamine 6-phosphate (R00768, EC 2.6.1.16). Catalysed by glutamine---fructose-6-phosphate transaminase (isomerizing): glmS (KMW28_09265).
Step 2: D-Glucosamine 6-phosphate => alpha-D-Glucosamine 1-phosphate. Reaction R02060. No gene is listed for this step.
Step 3: alpha-D-Glucosamine 1-phosphate => N-Acetyl-alpha-D-glucosamine 1-phosphate. Reaction R05332. No gene is listed for this step.
Step 4: N-Acetyl-alpha-D-glucosamine 1-phosphate => UDP-N-acetyl-alpha-D-glucosamine. Reaction R00416. No gene is listed for this step.
Step 5: UDP-N-acetyl-alpha-D-glucosamine => UDP-N-acetyl-3-(1-carboxyvinyl)-D-glucosamine. Phosphoenolpyruvate + UDP-N-acetyl-alpha-D-glucosamine <=> UDP-N-acetyl-3-(1-carboxyvinyl)-D-glucosamine + Orthophosphate (R00660, EC 2.5.1.7). Catalysed by UDP-N-acetylglucosamine 1-carboxyvinyltransferase: murA (KMW28_04495).
Step 6: UDP-N-acetyl-3-(1-carboxyvinyl)-D-glucosamine => UDP-N-acetylmuramate. UDP-N-acetylmuramate + NAD+ <=> UDP-N-acetyl-3-(1-carboxyvinyl)-D-glucosamine + NADH + H+ (R03191, EC 1.3.1.98). Catalysed by UDP-N-acetylmuramate dehydrogenase: murB (KMW28_10630). Alternatively: UDP-N-acetylmuramate + NADP+ <=> UDP-N-acetyl-3-(1-carboxyvinyl)-D-glucosamine + NADPH + H+ (R03192, EC 1.3.1.98). Catalysed by UDP-N-acetylmuramate dehydrogenase: murB.

[CMP-KDO biosynthesis, ribulose-5P => CMP-KDO (module M00063, partly present)]
Step 1: D-Ribulose 5-phosphate => D-Arabinose 5-phosphate. Reaction R01530. No gene is listed for this step.
Step 2: D-Arabinose 5-phosphate => 3-Deoxy-D-manno-octulosonate 8-phosphate. 3-Deoxy-D-manno-octulosonate 8-phosphate + Orthophosphate <=> Phosphoenolpyruvate + D-Arabinose 5-phosphate + H2O (R03254, EC 2.5.1.55). Catalysed by 2-dehydro-3-deoxyphosphooctonate aldolase (KDO 8-P synthase): kdsA (KMW28_16660).
Step 3: 3-Deoxy-D-manno-octulosonate 8-phosphate => 3-Deoxy-D-manno-octulosonate. 3-Deoxy-D-manno-octulosonate 8-phosphate + H2O <=> 3-Deoxy-D-manno-octulosonate + Orthophosphate (R03350, EC 3.1.3.45). Catalysed by 3-deoxy-D-manno-octulosonate 8-phosphate phosphatase (KDO 8-P phosphatase): KMW28_16670.
Step 4: 3-Deoxy-D-manno-octulosonate => CMP-3-deoxy-D-manno-octulosonate. CTP + 3-Deoxy-D-manno-octulosonate <=> Diphosphate + CMP-3-deoxy-D-manno-octulosonate (R03351, EC 2.7.7.38). Catalysed by 3-deoxy-manno-octulosonate cytidylyltransferase (CMP-KDO synthetase): kdsB (KMW28_16655).

[UDP-Glc biosynthesis, Glc => UDP-Glc (module M00549, partly present)]
Step 1: alpha-D-Glucose => alpha-D-Glucose 6-phosphate. ATP + alpha-D-Glucose <=> ADP + alpha-D-Glucose 6-phosphate (R01786, EC 2.7.1.2). Catalysed by glucokinase: KMW28_11530, KMW28_19480, KMW28_19490, KMW28_20680.
Step 2: alpha-D-Glucose 6-phosphate => D-Glucose 1-phosphate. D-Glucose 1-phosphate <=> alpha-D-Glucose 6-phosphate (R00959, EC 5.4.2.2). Catalysed by phosphoglucomutase: KMW28_13970.
Step 3: D-Glucose 1-phosphate => UDP-glucose. Reaction R00289. No gene is listed for this step.

[GDP-DDmanHep biosynthesis, sedoheptulose-7P => GDP-DDmanHep (module M01028, partly present)]
Step 1: Sedoheptulose 7-phosphate <=> D-glycero-alpha-D-manno-Heptose 7-phosphate (R09769, EC 5.3.1.28). Catalysed by D-sedoheptulose 7-phosphate isomerase: lpcA.
Step 2: D-glycero-alpha-D-manno-Heptose 7-phosphate => D-glycero-alpha-D-manno-Heptose 1,7-bisphosphate. Reaction R09770. No gene is listed for this step.
Step 3: D-glycero-alpha-D-manno-Heptose 1,7-bisphosphate => D-glycero-alpha-D-manno-Heptose 1-phosphate. D-glycero-alpha-D-manno-Heptose 1,7-bisphosphate + H2O <=> D-glycero-alpha-D-manno-Heptose 1-phosphate + Orthophosphate (R09771, EC 3.1.3.83). Catalysed by D-glycero-D-manno-heptose 1,7-bisphosphate phosphatase: KMW28_01635.
Step 4: D-glycero-alpha-D-manno-Heptose 1-phosphate => GDP-D-glycero-alpha-D-manno-heptose. Reaction R09772. No gene is listed for this step.

[CDP-Abe biosynthesis, Glc-1P => CDP-Abe (module M01030, partly present)]
Step 1: D-Glucose 1-phosphate => CDP-glucose. CTP + D-Glucose 1-phosphate <=> Diphosphate + CDP-glucose (R00956, EC 2.7.7.33). Catalysed by glucose-1-phosphate cytidylyltransferase: rfbF (KMW28_10925).
Step 2: CDP-glucose => CDP-4-dehydro-6-deoxy-D-glucose. CDP-glucose <=> CDP-4-dehydro-6-deoxy-D-glucose + H2O (R02426, EC 4.2.1.45). Catalysed by CDP-glucose 4,6-dehydratase: rfbG (KMW28_10920).
Step 3: CDP-4-dehydro-6-deoxy-D-glucose => CDP-4-dehydro-3,6-dideoxy-D-glucose. Reaction R03391 or R03392. No gene is listed for this step.
Step 4: CDP-4-dehydro-3,6-dideoxy-D-glucose => CDP-abequose. Reaction R08711. No gene is listed for this step.

[Further reactions]
  N-Acetyl-D-mannosamine 6-phosphate => N-Acetylneuraminate 9-phosphate. N-Acetylneuraminate 9-phosphate + Orthophosphate <=> N-Acetyl-D-mannosamine 6-phosphate + Phosphoenolpyruvate + H2O (R04435, EC 2.5.1.56). Catalysed by N-acetylneuraminate synthase: KMW28_01745.
  1,6-Anhydro-N-acetyl-beta-muramate => N-Acetylmuramic acid 6-phosphate. ATP + 1,6-Anhydro-N-acetyl-beta-muramate + H2O <=> ADP + N-Acetylmuramic acid 6-phosphate (R12755, EC 2.7.1.170). Catalysed by anhydro-N-acetylmuramic acid kinase: KMW28_14225.
  N-Acetyl-D-mannosamine => N-Acetylneuraminate. N-Acetylneuraminate + Orthophosphate <=> N-Acetyl-D-mannosamine + Phosphoenolpyruvate + H2O (R01804, EC 2.5.1.56). Catalysed by N-acetylneuraminate synthase: KMW28_01745.
  alpha-D-Glucose 6-phosphate <=> D-Fructose 6-phosphate (R13199, EC 5.3.1.9). Catalysed by glucose-6-phosphate isomerase: pgi (KMW28_07410).
  UDP-L-arabinose <=> UDP-L-arabinofuranose (R09009, EC 5.4.99.9). Catalysed by UDP-galactopyranose mutase: glf.
  D-Fructose => D-Fructose 6-phosphate. ATP + D-Fructose <=> ADP + D-Fructose 6-phosphate (R00760, EC 2.7.1.4). Catalysed by fructokinase: KMW28_21700.

[Modules complete in this genome]
  ADP-LDmanHep biosynthesis, sedoheptulose-7P => ADP-LDmanHep (M00064)
  UDP-Gal biosynthesis, Gal => UDP-Gal (M00554)
  dTDP-L-Rha biosynthesis, Glc-1P => dTDP-L-Rha (M00793)
  GDP-L-Fuc biosynthesis, GDP-Man => GDP-L-Fuc (M01016)
  UDP-GalNAcA biosynthesis, UDP-GlcNAc => UDP-GalNAcA (M01036)
  UDP-GlcA/GalA biosynthesis, UDP-Glc => UDP-GlcA => UDP-GalA (M00999)
  UDP-Galf biosynthesis, UDP-Glc => UDP-Galf (M01004)
  GDP-Man biosynthesis, Fru-6P => GDP-Man (M01000)
